One subsystem of AGORA2 Enterococcus faecium UAA911, a genome-scale metabolic model of Enterococcus faecium UAA911, version 2.01: 4 reactions and 3 genes.

1. Glycochenodeoxycholate hydrolysis by bile salt hydrolase (EC 3.5.1.24)
   glycochenodeoxycholate + H2O → chenodeoxycholate + Glycine + H+  (extracellular space)
   Genes: 1157478.3.2305.peg or 1157478.3.2306.peg or 1157478.3.2430.peg

2. Glycocholate hydrolysis by bile salt hydrolase (EC 3.5.1.24)
   glycocholate + H2O → Cholate + Glycine + H+  (extracellular space)
   Genes: 1157478.3.2305.peg or 1157478.3.2306.peg or 1157478.3.2430.peg

3. Taurochenodeoxycholate hydrolysis by bile salt hydrolase (EC 3.5.1.24, EC 3.5.1.74)
   H2O + taurochenodeoxycholate → chenodeoxycholate + H+ + Taurine  (extracellular space)
   Genes: 1157478.3.2305.peg or 1157478.3.2306.peg or 1157478.3.2430.peg

4. Taurocholate hydrolysis by bile salt hydrolase (EC 3.5.1.24)
   H2O + taurocholate → Cholate + H+ + Taurine  (extracellular space)
   Genes: 1157478.3.2305.peg or 1157478.3.2306.peg or 1157478.3.2430.peg

Subsystem: Bile acid metabolism